One subsystem of completeGapfilledEcoliModel (Tjmoutinho/CANYUNs), a genome-scale metabolic model of an organism or community that the file does not name: 14 reactions and 31 genes.
The model file names no subsystems; reactions are grouped by the subsystem or pathway that their identifiers have in BiGG, VMH, KEGG or MetaCyc, so a group may be only a fragment of its pathway.

1. Alanyl aminopeptidase (cys-gly), EC 3.4.11.1, 3.4.11.2, 3.4.11.23
   Cys-Gly + H2O -> L-Cysteine + Glycine  (cytosol)
   Genes: fig_511145_12_peg_239_b0237_VBIEscCol129921_0239_ or fig_511145_12_peg_2623_b2523_VBIEscCol129921_2623_ or fig_511145_12_peg_2631_b2530_VBIEscCol129921_2631_ or fig_511145_12_peg_4390_b4260_VBIEscCol129921_4390_ or fig_511145_12_peg_966_b0932_VBIEscCol129921_0966_

2. Cysteine synthase  Thiosulfate, EC 2.5.1.47, 2.5.1.49, 4.2.99.8
   O-Acetyl-L-serine + Reduced thioredoxin + Thiosulfate <-> Acetate + L-Cysteine + H+ + Sulfite + Oxidized thioredoxin  (cytosol)

3. Cysteine Desulfhydrase, EC 4.4.1.1, 4.4.1.28, 4.4.1.8
   L-Cysteine + H2O -> Hydrogen sulfide + Ammonium + Pyruvate  (cytosol)
   Genes: fig_511145_12_peg_3102_b3008_VBIEscCol129921_3102_ or fig_511145_12_peg_3831_b3708_VBIEscCol129921_3831_

4. Cysteine synthase, EC 2.5.1.47, 2.5.1.65
   O-Acetyl-L-serine + Hydrogen sulfide -> Acetate + L-Cysteine + H+  (cytosol)
   Genes: fig_511145_12_peg_2508_b2414_VBIEscCol129921_2508_ or fig_511145_12_peg_2516_b2421_VBIEscCol129921_2516_

5. Cysteine desulfurase
   L-Cysteine -> L-Alanine + Sulfur  (cytosol)
   Genes: fig_511145_12_peg_2631_b2530_VBIEscCol129921_2631_

6. Sulfite reductase  NADPH2, EC 1.8.1.2
   5 H+ + 3 NADPH + Sulfite -> 3 H2O + Hydrogen sulfide + 3 NADP+  (cytosol)
   Genes: fig_511145_12_peg_3867_b3742_VBIEscCol129921_3867_ or (fig_511145_12_peg_2861_b2763_VBIEscCol129921_2861_ and fig_511145_12_peg_2862_b2764_VBIEscCol129921_2862_)

7. D-cysteine desulfhydrase, EC 4.4.1.15
   D-Cysteine + H2O -> Hydrogen sulfide + Ammonium + Pyruvate  (cytosol)
   Genes: fig_511145_12_peg_2001_b1919_VBIEscCol129921_2001_ or fig_511145_12_peg_2003_b1921_VBIEscCol129921_2003_

8. Sulfate adenyltransferase, EC 2.7.7.4
   ATP + GTP + H2O + Sulfate -> Adenosine 5'-phosphosulfate + GDP + Phosphate + Diphosphate  (cytosol)
   Genes: fig_511145_12_peg_3432_b3339_VBIEscCol129921_3432_ or (fig_511145_12_peg_2846_b2751_VBIEscCol129921_2846_ and fig_511145_12_peg_2847_b2752_VBIEscCol129921_2847_) or (fig_511145_12_peg_2847_b2752_VBIEscCol129921_2847_ and fig_511145_12_peg_4520_b4375_VBIEscCol129921_4520_)

9. Adenylyl-sulfate kinase, EC 2.7.1.25
   Adenosine 5'-phosphosulfate + ATP -> ADP + H+ + 3'-Phosphoadenylyl sulfate  (cytosol)
   Genes: fig_511145_12_peg_2137_b2060_VBIEscCol129921_2137_ or fig_511145_12_peg_2845_b2750_VBIEscCol129921_2845_

10. Phosphoadenylyl-sulfate reductase (thioredoxin), EC 1.8.4.8
   3'-Phosphoadenylyl sulfate + Reduced thioredoxin -> 2 H+ + Adenosine 3',5'-bisphosphate + Sulfite + Oxidized thioredoxin  (cytosol)
   Genes: fig_511145_12_peg_2860_b2762_VBIEscCol129921_2860_ or fig_511145_12_peg_513_b0492_VBIEscCol129921_0513_ or (fig_511145_12_peg_2685_b2582_VBIEscCol129921_2685_ and fig_511145_12_peg_2860_b2762_VBIEscCol129921_2860_) or (fig_511145_12_peg_2860_b2762_VBIEscCol129921_2860_ and fig_511145_12_peg_3896_b3781_VBIEscCol129921_3896_) or (fig_511145_12_peg_2860_b2762_VBIEscCol129921_2860_ and fig_511145_12_peg_513_b0492_VBIEscCol129921_0513_)

11. 3',5'-bisphosphate nucleotidase, EC 3.1.3.7, 3.1.3.97
   H2O + Adenosine 3',5'-bisphosphate -> AMP + Phosphate  (cytosol)
   Genes: fig_511145_12_peg_4346_b4214_VBIEscCol129921_4346_

12. Phosphoadenylyl-sulfate reductase (glutaredoxin), EC 1.8.4.8
   Glutaredoxin (reduced) + 3'-Phosphoadenylyl sulfate -> Glutaredoxin (oxidized) + 2 H+ + Adenosine 3',5'-bisphosphate + Sulfite  (cytosol)
   Genes: fig_511145_12_peg_2860_b2762_VBIEscCol129921_2860_ or (fig_511145_12_peg_1106_b1064_VBIEscCol129921_1106_ and fig_511145_12_peg_2860_b2762_VBIEscCol129921_2860_) or (fig_511145_12_peg_1725_b1654_VBIEscCol129921_1725_ and fig_511145_12_peg_2860_b2762_VBIEscCol129921_2860_) or (fig_511145_12_peg_2860_b2762_VBIEscCol129921_2860_ and fig_511145_12_peg_3729_b3610_VBIEscCol129921_3729_) or (fig_511145_12_peg_2860_b2762_VBIEscCol129921_2860_ and fig_511145_12_peg_877_b0849_VBIEscCol129921_0877_)

13. Serine O-acetyltransferase, EC 2.3.1.30
   Acetyl-CoA + L-Serine <-> O-Acetyl-L-serine + CoA  (cytosol)
   Genes: fig_511145_12_peg_3726_b3607_VBIEscCol129921_3726_

14. O-acetyl-L-serine sulfhydrylase, EC 2.5.1.47
   O-Acetyl-L-serine + Thiosulfate -> Acetate + S-Sulfo-L-cysteine  (cytosol)
   Genes: fig_511145_12_peg_2020_b1941_VBIEscCol129921_2020_ or fig_511145_12_peg_2516_b2421_VBIEscCol129921_2516_

Genes: fig_511145_12_peg_2137_b2060_VBIEscCol129921_2137_, fig_511145_12_peg_2845_b2750_VBIEscCol129921_2845_, fig_511145_12_peg_239_b0237_VBIEscCol129921_0239_, fig_511145_12_peg_2623_b2523_VBIEscCol129921_2623_, fig_511145_12_peg_2631_b2530_VBIEscCol129921_2631_, fig_511145_12_peg_4390_b4260_VBIEscCol129921_4390_, fig_511145_12_peg_966_b0932_VBIEscCol129921_0966_, fig_511145_12_peg_4346_b4214_VBIEscCol129921_4346_, fig_511145_12_peg_2001_b1919_VBIEscCol129921_2001_, fig_511145_12_peg_2003_b1921_VBIEscCol129921_2003_, fig_511145_12_peg_3102_b3008_VBIEscCol129921_3102_, fig_511145_12_peg_3831_b3708_VBIEscCol129921_3831_, fig_511145_12_peg_2508_b2414_VBIEscCol129921_2508_, fig_511145_12_peg_2516_b2421_VBIEscCol129921_2516_, fig_511145_12_peg_2860_b2762_VBIEscCol129921_2860_, fig_511145_12_peg_513_b0492_VBIEscCol129921_0513_, fig_511145_12_peg_2685_b2582_VBIEscCol129921_2685_, fig_511145_12_peg_3896_b3781_VBIEscCol129921_3896_, fig_511145_12_peg_1106_b1064_VBIEscCol129921_1106_, fig_511145_12_peg_1725_b1654_VBIEscCol129921_1725_, fig_511145_12_peg_3729_b3610_VBIEscCol129921_3729_, fig_511145_12_peg_877_b0849_VBIEscCol129921_0877_, fig_511145_12_peg_3432_b3339_VBIEscCol129921_3432_, fig_511145_12_peg_2846_b2751_VBIEscCol129921_2846_, fig_511145_12_peg_2847_b2752_VBIEscCol129921_2847_, fig_511145_12_peg_4520_b4375_VBIEscCol129921_4520_, fig_511145_12_peg_3726_b3607_VBIEscCol129921_3726_, fig_511145_12_peg_2020_b1941_VBIEscCol129921_2020_, fig_511145_12_peg_3867_b3742_VBIEscCol129921_3867_, fig_511145_12_peg_2861_b2763_VBIEscCol129921_2861_, fig_511145_12_peg_2862_b2764_VBIEscCol129921_2862_

Subsystem: Cysteine Metabolism